Biosynthesis of secondary metabolites - Bacillus tropicus (part 3 of 3)
KEGG pathway btro01110
Organism: Bacillus tropicus (Prokaryotes > Bacteria > Bacilli > Bacillus)
Genes are placed on KEGG's reference pathway by orthology. The organism may not use every step.
Only part of this genome's gene assignments is listed here.

Further reactions
* ADP <=> ATP. ATP + NDP <=> ADP + Nucleoside triphosphate (R00331, EC 2.7.4.6). Catalysed by nucleoside-diphosphate kinase: FJR70_00295.
* L-Ornithine <=> L-Glutamate 5-semialdehyde. L-Ornithine + 2-Oxoglutarate <=> L-Glutamate 5-semialdehyde + L-Glutamate (R00667, EC 2.6.1.13). Catalysed by ornithine--oxo-acid transaminase: rocD (FJR70_27960).
* L-Glutamate 5-semialdehyde <=> L-Glutamyl 5-phosphate. L-Glutamate 5-semialdehyde + Orthophosphate + NADP+ <=> L-Glutamyl 5-phosphate + NADPH + H+ (R03313, EC 1.2.1.41). Catalysed by glutamate-5-semialdehyde dehydrogenase: proA (FJR70_04215).
* N-Acetyl-L-glutamate 5-semialdehyde <=> N-Acetyl-L-glutamate 5-phosphate. N-Acetyl-L-glutamate 5-semialdehyde + Orthophosphate + NADP+ <=> N-Acetyl-L-glutamate 5-phosphate + NADPH + H+ (R03443, EC 1.2.1.38). Catalysed by N-acetyl-gamma-glutamyl-phosphate reductase: argC (FJR70_14430).
* S-Adenosylmethioninamine + Putrescine <=> Spermidine. S-Adenosylmethioninamine + Putrescine <=> 5'-Methylthioadenosine + Spermidine (R01920, EC 2.5.1.16). Catalysed by spermidine synthase: FJR70_20180, speE (FJR70_20995).
* sn-Glycerol 3-phosphate <=> Glycerone phosphate. sn-Glycerol 3-phosphate + NAD+ <=> Glycerone phosphate + NADH + H+ (R00842, EC 1.1.1.94). Catalysed by glycerol-3-phosphate dehydrogenase (NAD(P)+): gpsA (FJR70_00245).
* sn-Glycerol 3-phosphate <=> Glycerone phosphate. sn-Glycerol 3-phosphate + NADP+ <=> Glycerone phosphate + NADPH + H+ (R00844, EC 1.1.1.94). Catalysed by glycerol-3-phosphate dehydrogenase (NAD(P)+): gpsA.
* sn-Glycerol 3-phosphate <=> Glycerone phosphate. sn-Glycerol 3-phosphate + FAD <=> Glycerone phosphate + FADH2 (R00848, EC 1.1.5.3). Catalysed by glycerol-3-phosphate dehydrogenase: glpD (FJR70_27350).
* sn-Glycerol 3-phosphate <=> 1-Acyl-sn-glycerol 3-phosphate. Acyl phosphate + sn-Glycerol 3-phosphate <=> 1-Acyl-sn-glycerol 3-phosphate + Orthophosphate (R12241, EC 2.3.1.275). Catalysed by acyl phosphate:glycerol-3-phosphate acyltransferase: plsY (FJR70_11220).
* D-Ribulose 5-phosphate <=> D-Xylulose 5-phosphate (R01529, EC 5.1.3.1). Catalysed by ribulose-phosphate 3-epimerase: FJR70_12700.
* 2-Polyprenyl-6-methoxy-1,4-benzoquinone <=> 2-Polyprenyl-3-methyl-6-methoxy-1,4-benzoquinone. 2-Polyprenyl-6-methoxy-1,4-benzoquinone + S-Adenosyl-L-methionine <=> 2-Polyprenyl-3-methyl-6-methoxy-1,4-benzoquinone + S-Adenosyl-L-homocysteine (R08774). Catalysed by demethylmenaquinone methyltransferase / 2-methoxy-6-polyprenyl-1,4-benzoquinol methylase: menG.
* D-Fructose 6-phosphate <=> D-Fructose 1,6-bisphosphate. ATP + D-Fructose 6-phosphate <=> ADP + D-Fructose 1,6-bisphosphate (R00756, EC 2.7.1.11). Catalysed by 6-phosphofructokinase 1: pfkA (FJR70_16735).
* D-Fructose 1,6-bisphosphate <=> Glycerone phosphate + D-Glyceraldehyde 3-phosphate (R01068, EC 4.1.2.13). Catalysed by fructose-bisphosphate aldolase, class II: FJR70_06750, FJR70_20825.
* D-Glyceraldehyde 3-phosphate <=> Glycerone phosphate (R01015, EC 5.3.1.1). Catalysed by triosephosphate isomerase (TIM): FJR70_19780.
* D-Glyceraldehyde 3-phosphate <=> 3-Phospho-D-glyceroyl phosphate. D-Glyceraldehyde 3-phosphate + Orthophosphate + NAD+ <=> 3-Phospho-D-glyceroyl phosphate + NADH + H+ (R01061, EC 1.2.1.12, 1.2.1.59). Catalysed by glyceraldehyde 3-phosphate dehydrogenase (phosphorylating): gap (FJR70_19790); glyceraldehyde-3-phosphate dehydrogenase (NAD(P)+) (phosphorylating): FJR70_16650.
* D-Glyceraldehyde 3-phosphate <=> 3-Phospho-D-glyceroyl phosphate. D-Glyceraldehyde 3-phosphate + Orthophosphate + NADP+ <=> 3-Phospho-D-glyceroyl phosphate + NADPH + H+ (R01063, EC 1.2.1.59). Catalysed by glyceraldehyde-3-phosphate dehydrogenase (NAD(P)+) (phosphorylating): FJR70_16650.
* D-Glyceraldehyde 3-phosphate + D-Fructose 6-phosphate <=> D-Erythrose 4-phosphate + D-Xylulose 5-phosphate. D-Fructose 6-phosphate + D-Glyceraldehyde 3-phosphate <=> D-Erythrose 4-phosphate + D-Xylulose 5-phosphate (R01067, EC 2.2.1.1). Catalysed by transketolase: tkt (FJR70_02410), tkt (FJR70_11655).
* D-Glyceraldehyde 3-phosphate + Sedoheptulose 7-phosphate <=> D-Xylulose 5-phosphate + D-Ribose 5-phosphate. Sedoheptulose 7-phosphate + D-Glyceraldehyde 3-phosphate <=> D-Ribose 5-phosphate + D-Xylulose 5-phosphate (R01641, EC 2.2.1.1). Catalysed by transketolase: tkt.
* D-Ribose 5-phosphate <=> 5-Phospho-alpha-D-ribose 1-diphosphate. ATP + D-Ribose 5-phosphate <=> AMP + 5-Phospho-alpha-D-ribose 1-diphosphate (R01049, EC 2.7.6.1). Catalysed by ribose-phosphate pyrophosphokinase: FJR70_21915.
* D-Ribose 5-phosphate <=> D-Ribulose 5-phosphate (R01056, EC 5.3.1.6). Catalysed by ribose 5-phosphate isomerase A: rpiA (FJR70_05200); ribose 5-phosphate isomerase B: rpiB (FJR70_20735).
* D-Glyceraldehyde 3-phosphate + Sedoheptulose 7-phosphate <=> D-Erythrose 4-phosphate + D-Fructose 6-phosphate. Sedoheptulose 7-phosphate + D-Glyceraldehyde 3-phosphate <=> D-Erythrose 4-phosphate + D-Fructose 6-phosphate (R08575, EC 2.2.1.2). Catalysed by transaldolase: fsa (FJR70_02420), fsa (FJR70_25615).
* D-Fructose 6-phosphate <=> D-Fructose 1,6-bisphosphate. D-Fructose 1,6-bisphosphate + H2O <=> D-Fructose 6-phosphate + Orthophosphate (R00762, EC 3.1.3.11). Catalysed by fructose-1,6-bisphosphatase II: glpX (FJR70_19035), glpX (FJR70_20815).
* 2-Oxoadipate <=> Glutaryl-CoA. 2-Oxoadipate + CoA + NAD+ <=> Glutaryl-CoA + CO2 + NADH + H+ (R01933, EC 1.2.1.-). Catalysed by dihydrolipoyl dehydrogenase: lpdA; 2-oxoglutarate dehydrogenase E2 component (dihydrolipoamide succinyltransferase): odhB.
* Indole <=> L-Tryptophan. L-Serine + Indole <=> L-Tryptophan + H2O (R00674, EC 4.2.1.20). Catalysed by tryptophan synthase alpha chain: trpA; tryptophan synthase beta chain: trpB.
* S-Adenosyl-L-methionine <=> S-Adenosylmethioninamine. S-Adenosyl-L-methionine + H+ <=> S-Adenosylmethioninamine + CO2 (R00178, EC 4.1.1.50). Catalysed by S-adenosylmethionine decarboxylase: speH1 (FJR70_16645), FJR70_20185.
* 2,3,4,5-Tetrahydrodipicolinate <=> N-Acetyl-L-2-amino-6-oxopimelate. 2,3,4,5-Tetrahydrodipicolinate + Acetyl-CoA + H2O <=> N-Acetyl-L-2-amino-6-oxopimelate + CoA (R04364, EC 2.3.1.89). Catalysed by tetrahydrodipicolinate N-acetyltransferase: dapD (FJR70_13635).
* L-Arginine <=> Urea + L-Ornithine. L-Arginine + H2O <=> L-Ornithine + Urea (R00551, EC 3.5.3.1). Catalysed by arginase: rocF (FJR70_22580).
* L-Arginine <=> Agmatine. L-Arginine <=> Agmatine + CO2 (R00566, EC 4.1.1.19). Catalysed by arginine decarboxylase: speA (FJR70_13530).
* Agmatine <=> Putrescine. Agmatine + H2O <=> Putrescine + Urea (R01157, EC 3.5.3.11). Catalysed by agmatinase: speB (FJR70_20990).
* Agmatine <=> N-Carbamoylputrescine. Agmatine + H2O <=> N-Carbamoylputrescine + Ammonia (R01416, EC 3.5.3.12). Catalysed by agmatine deiminase: FJR70_10305.
* Prephenate <=> 3-(4-Hydroxyphenyl)pyruvate. Prephenate + NAD+ <=> 3-(4-Hydroxyphenyl)pyruvate + CO2 + NADH + H+ (R01728, EC 1.3.1.12). Catalysed by prephenate dehydrogenase: tyrA (FJR70_04380).
* Isocitrate <=> Oxalosuccinate. Isocitrate + NADP+ <=> Oxalosuccinate + NADPH + H+ (R01899, EC 1.1.1.42). Catalysed by isocitrate dehydrogenase: FJR70_16700.
* Oxalosuccinate <=> 2-Oxoglutarate. Oxalosuccinate <=> 2-Oxoglutarate + CO2 (R00268, EC 1.1.1.42). Catalysed by isocitrate dehydrogenase: FJR70_16700.
* (S)-Malate <=> Oxaloacetate. (S)-Malate + Quinone <=> Oxaloacetate + Hydroquinone (R00361, EC 1.1.5.4). Catalysed by malate dehydrogenase (quinone): FJR70_04315.
* (S)-Malate <=> Fumarate. (S)-Malate <=> Fumarate + H2O (R01082, EC 4.2.1.2). Catalysed by fumarate hydratase, class I: fumA (FJR70_24455); fumarate hydratase, class II: fumC (FJR70_01325).
* D-Glucose 1-phosphate <=> alpha-D-Glucose 6-phosphate (R00959, EC 5.4.2.2). Catalysed by phosphoglucomutase: FJR70_18585.
* alpha-D-Glucose 6-phosphate <=> beta-D-Glucose 6-phosphate (R02739, EC 5.3.1.9). Catalysed by glucose-6-phosphate isomerase: FJR70_18480.
* beta-D-Glucose 6-phosphate <=> D-Glucono-1,5-lactone 6-phosphate. beta-D-Glucose 6-phosphate + NADP+ <=> D-Glucono-1,5-lactone 6-phosphate + NADPH + H+ (R02736, EC 1.1.1.363, 1.1.1.49). Catalysed by glucose-6-phosphate 1-dehydrogenase: FJR70_02405.
* D-Glucono-1,5-lactone 6-phosphate <=> 6-Phospho-D-gluconate. D-Glucono-1,5-lactone 6-phosphate + H2O <=> 6-Phospho-D-gluconate (R02035, EC 3.1.1.31). Catalysed by 6-phosphogluconolactonase: FJR70_02435.
* 6-Phospho-D-gluconate <=> D-Ribulose 5-phosphate. 6-Phospho-D-gluconate + NADP+ <=> D-Ribulose 5-phosphate + CO2 + NADPH + H+ (R01528, EC 1.1.1.44). Catalysed by 6-phosphogluconate dehydrogenase: gnd (FJR70_02415), gndA (FJR70_22630).
* 6-Phospho-D-gluconate <=> D-Ribulose 5-phosphate. 6-Phospho-D-gluconate + NAD+ <=> D-Ribulose 5-phosphate + CO2 + NADH + H+ (R10221, EC 1.1.1.343). Catalysed by 6-phosphogluconate dehydrogenase: gnd, gndA.
* beta-D-Glucose 6-phosphate <=> D-Glucono-1,5-lactone 6-phosphate. beta-D-Glucose 6-phosphate + NAD+ <=> D-Glucono-1,5-lactone 6-phosphate + NADH + H+ (R10907, EC 1.1.1.363). Catalysed by glucose-6-phosphate 1-dehydrogenase: FJR70_02405.
* alpha-D-Glucose 6-phosphate <=> beta-D-Fructose 6-phosphate (R02740, EC 5.3.1.9). Catalysed by glucose-6-phosphate isomerase: FJR70_18480.
* alpha-D-Glucose 6-phosphate <=> D-Fructose 6-phosphate (R13199, EC 5.3.1.9). Catalysed by glucose-6-phosphate isomerase: FJR70_18480.
* D-Glucose 1-phosphate <=> D-Glucose 6-phosphate (R08639, EC 5.4.2.2). Catalysed by phosphoglucomutase: FJR70_18585.
* D-Glucose 6-phosphate <=> D-Glucose. ATP + D-Glucose <=> ADP + D-Glucose 6-phosphate (R00299, EC 2.7.1.2). Catalysed by glucokinase: glcK (FJR70_15105).
* D-Gluconic acid <=> 6-Phospho-D-gluconate. ATP + D-Gluconic acid <=> ADP + 6-Phospho-D-gluconate (R01737, EC 2.7.1.12). Catalysed by gluconokinase: gntK (FJR70_22620).
* D-Glucose 6-phosphate <=> D-Fructose 6-phosphate (R00771, EC 5.3.1.9). Catalysed by glucose-6-phosphate isomerase: FJR70_18480.
* D-Glucose 6-phosphate <=> 1D-myo-Inositol 3-phosphate (R07324, EC 5.5.1.4). Catalysed by myo-inositol-1-phosphate synthase: FJR70_05940.
* 1D-myo-Inositol 3-phosphate <=> myo-Inositol. 1D-myo-Inositol 3-phosphate + H2O <=> myo-Inositol + Orthophosphate (R01187, EC 3.1.3.25). Catalysed by myo-inositol-1(or 4)-monophosphatase: FJR70_13510.
* myo-Inositol <=> 2,4,6/3,5-Pentahydroxycyclohexanone. myo-Inositol + NAD+ <=> 2,4,6/3,5-Pentahydroxycyclohexanone + NADH + H+ (R01183, EC 1.1.1.18). Catalysed by myo-inositol 2-dehydrogenase / D-chiro-inositol 1-dehydrogenase: iolG (FJR70_06775).
* Starch <=> D-Glucose 1-phosphate. Starch + Orthophosphate <=> Amylose + D-Glucose 1-phosphate (R02111, EC 2.4.1.1). Catalysed by glycogen phosphorylase: glgP (FJR70_18290); pullulanase: pulA (FJR70_05535), pulA (FJR70_17350).
* Starch <=> Maltose + Dextrin. Starch <=> Dextrin + Maltose (R02112, EC 3.2.1.1, 3.2.1.133). Catalysed by alpha-amylase: amyS (FJR70_10280); cyclomaltodextrinase / maltogenic alpha-amylase / neopullulanase: FJR70_13800.
* Maltodextrin <=> Maltose. Maltodextrin + H2O <=> Maltose (R11262, EC 3.2.1.1, 3.2.1.133). Catalysed by alpha-amylase: amyS; cyclomaltodextrinase / maltogenic alpha-amylase / neopullulanase: FJR70_13800.
* L-Homoserine <=> O-Succinyl-L-homoserine. Succinyl-CoA + L-Homoserine <=> CoA + O-Succinyl-L-homoserine (R01777, EC 2.3.1.46). Catalysed by homoserine O-acetyltransferase/O-succinyltransferase: FJR70_17505; homoserine O-succinyltransferase/O-acetyltransferase: metA (FJR70_21170).
* O-Succinyl-L-homoserine <=> Succinate + L-Cystathionine. O-Succinyl-L-homoserine + L-Cysteine <=> L-Cystathionine + Succinate (R03260, EC 2.5.1.48). Catalysed by cystathionine gamma-synthase: metI (FJR70_15070).
* Succinate <=> Succinyl-CoA. ATP + Succinate + CoA <=> ADP + Orthophosphate + Succinyl-CoA (R00405, EC 6.2.1.5). Catalysed by succinyl-CoA synthetase alpha subunit: sucD (FJR70_12570); succinyl-CoA synthetase beta subunit: sucC (FJR70_12575).
* Succinate <=> Fumarate. Quinone + Succinate <=> Hydroquinone + Fumarate (R02164, EC 1.3.5.1). Catalysed by succinate dehydrogenase flavoprotein subunit: sdhA (FJR70_16350); succinate dehydrogenase iron-sulfur subunit: sdhB (FJR70_16345); succinate dehydrogenase cytochrome b subunit: sdhC (FJR70_16355).
* Succinate <=> Succinyl-CoA. Succinyl-CoA + Acetate <=> Acetyl-CoA + Succinate (R10343, EC 2.8.3.18). Catalysed by succinyl-CoA:acetate CoA-transferase: FJR70_01765.
* L-Threonine <=> 2-Oxobutanoate. L-Threonine <=> 2-Oxobutanoate + Ammonia (R00996, EC 4.3.1.19). Catalysed by threonine dehydratase: ilvA, tdcB, FJR70_31190.
* Penicillin <=> 6-Aminopenicillanate. Penicillin + H2O <=> Carboxylate + 6-Aminopenicillanate (R02170, EC 3.5.1.11). Catalysed by penicillin G amidase: FJR70_02930; penicillin V amidase: FJR70_12180.
* Penicillin <=> Penicilloic acid. Penicillin + H2O <=> Penicilloic acid (R06363, EC 3.5.2.6). Catalysed by beta-lactamase class A: bla (FJR70_06800).
* Fe-coproporphyrin III <=> Coproporphyrin III. Fe-coproporphyrin III + 2 H+ <=> Coproporphyrin III + Fe2+ (R11329, EC 4.99.1.9). Catalysed by protoporphyrin/coproporphyrin ferrochelatase: hemH.
* Aminofructose 6-phosphate <=> Iminoerythrose 4-phosphate. Aminofructose 6-phosphate + D-Ribose 5-phosphate <=> Iminoerythrose 4-phosphate + Sedoheptulose 7-phosphate (R06590, EC 2.2.1.1). Catalysed by transketolase: tkt.
* AMP <=> ADP. ATP + AMP <=> 2 ADP (R00127, EC 2.7.4.3). Catalysed by adenylate kinase: FJR70_22410.
* IMP <=> 1-(5'-Phosphoribosyl)-5-formamido-4-imidazolecarboxamide. IMP + H2O <=> 1-(5'-Phosphoribosyl)-5-formamido-4-imidazolecarboxamide (R01127, EC 3.5.4.10). Catalysed by phosphoribosylaminoimidazolecarboxamide formyltransferase / IMP cyclohydrolase: purH (FJR70_23465).
* IMP <=> Xanthosine 5'-phosphate. IMP + NAD+ + H2O <=> Xanthosine 5'-phosphate + NADH + H+ (R01130, EC 1.1.1.205). Catalysed by IMP dehydrogenase: guaB (FJR70_21695).
* Xanthosine 5'-phosphate <=> Xanthine. Xanthosine 5'-phosphate + Diphosphate <=> Xanthine + 5-Phospho-alpha-D-ribose 1-diphosphate (R02142, EC 2.4.2.22, 2.4.2.8). Catalysed by hypoxanthine phosphoribosyltransferase: hpt (FJR70_18015), hpt (FJR70_21995); xanthine phosphoribosyltransferase: FJR70_00560.
* Xanthosine 5'-phosphate <=> Xanthosine. Xanthosine 5'-phosphate + H2O <=> Xanthosine + Orthophosphate (R02719, EC 3.1.3.5). Catalysed by 5'-nucleotidase: FJR70_14265, FJR70_19105.
* Xanthosine <=> Xanthine. Xanthosine + H2O <=> Xanthine + D-Ribose (R02143, EC 3.2.2.1). Catalysed by purine nucleosidase: FJR70_04690, FJR70_10650, FJR70_19765.
* Xanthosine <=> Xanthine. Xanthosine + Orthophosphate <=> Xanthine + alpha-D-Ribose 1-phosphate (R02297, EC 2.4.2.1). Catalysed by purine-nucleoside phosphorylase: FJR70_14195; purine-nucleoside phosphorylase: deoD (FJR70_00030).
* L-Asparagine <=> L-Aspartate. ATP + L-Aspartate + Ammonia <=> AMP + Diphosphate + L-Asparagine (R00483, EC 6.3.1.1). Catalysed by aspartate--ammonia ligase: asnA (FJR70_01500).
* L-Asparagine <=> L-Aspartate. L-Asparagine + H2O <=> L-Aspartate + Ammonia (R00485, EC 3.5.1.1). Catalysed by L-asparaginase: ansA (FJR70_00200), ansA (FJR70_03655).
* Sulfate <=> Adenylyl sulfate. ATP + Sulfate <=> Diphosphate + Adenylyl sulfate (R00529, EC 2.7.7.4). Catalysed by sulfate adenylyltransferase: sat (FJR70_29765).
* L-Asparagine <=> L-Aspartate. ATP + L-Aspartate + L-Glutamine + H2O <=> AMP + Diphosphate + L-Asparagine + L-Glutamate (R00578, EC 6.3.5.4). Catalysed by asparagine synthase (glutamine-hydrolysing): asnB (FJR70_01275), asnB (FJR70_08370), FJR70_11745, asnB (FJR70_27975).
* N-Acetylornithine <=> L-Ornithine. N-Acetylornithine + H2O <=> Acetate + L-Ornithine (R00669, EC 3.5.1.16). Catalysed by acetylornithine deacetylase: FJR70_08160.
* (S)-Lactate <=> Pyruvate. (S)-Lactate + NAD+ <=> Pyruvate + NADH + H+ (R00703, EC 1.1.1.27). Catalysed by L-lactate dehydrogenase: FJR70_02050, FJR70_18325.
* Ethanol <=> Acetaldehyde. Ethanol + NAD+ <=> Acetaldehyde + NADH + H+ (R00754, EC 1.1.1.1). Catalysed by alcohol dehydrogenase: FJR70_10400; S-(hydroxymethyl)glutathione dehydrogenase / alcohol dehydrogenase: FJR70_03670; acetaldehyde dehydrogenase / alcohol dehydrogenase: adhE (FJR70_15645); alcohol dehydrogenase, propanol-preferring: adhP (FJR70_08295).
* 5-Phosphoribosylamine <=> 5-Phospho-alpha-D-ribose 1-diphosphate. 5-Phosphoribosylamine + Diphosphate + L-Glutamate <=> L-Glutamine + 5-Phospho-alpha-D-ribose 1-diphosphate + H2O (R01072, EC 2.4.2.14). Catalysed by amidophosphoribosyltransferase: purF (FJR70_23450).
* L-Leucine <=> 4-Methyl-2-oxopentanoate. L-Leucine + H2O + NAD+ <=> 4-Methyl-2-oxopentanoate + Ammonia + NADH + H+ (R01088, EC 1.4.1.9). Catalysed by leucine dehydrogenase: FJR70_14590.
* L-Leucine <=> 4-Methyl-2-oxopentanoate. L-Leucine + 2-Oxoglutarate <=> 4-Methyl-2-oxopentanoate + L-Glutamate (R01090, EC 2.6.1.42). Catalysed by branched-chain amino acid aminotransferase: ilvE.
* Butanoyl-CoA <=> Crotonoyl-CoA. Butanoyl-CoA + FAD <=> FADH2 + Crotonoyl-CoA (R01175, EC 1.3.8.1). Catalysed by butyryl-CoA dehydrogenase: acdA (FJR70_20855).
* beta-D-Glucose <=> beta-D-Glucose 6-phosphate. ATP + beta-D-Glucose <=> ADP + beta-D-Glucose 6-phosphate (R01600, EC 2.7.1.2). Catalysed by glucokinase: glcK.
* Apo-[acyl-carrier protein] <=> Acyl-carrier protein. CoA + Apo-[acyl-carrier protein] <=> Adenosine 3',5'-bisphosphate + Acyl-carrier protein (R01625, EC 2.7.8.7). Catalysed by holo-[acyl-carrier protein] synthase: acpS (FJR70_23050).
* alpha-D-Glucose <=> alpha-D-Glucose 6-phosphate. ATP + alpha-D-Glucose <=> ADP + alpha-D-Glucose 6-phosphate (R01786, EC 2.7.1.2). Catalysed by glucokinase: glcK.
* N-Acetylornithine <=> N-Acetyl-L-glutamate 5-semialdehyde. N-Acetylornithine + 2-Oxoglutarate <=> N-Acetyl-L-glutamate 5-semialdehyde + L-Glutamate (R02283, EC 2.6.1.11). Catalysed by acetylornithine/N-succinyldiaminopimelate aminotransferase: FJR70_04065, argD (FJR70_14415).
* N6-Acetyl-LL-2,6-diaminoheptanedioate <=> LL-2,6-Diaminoheptanedioate. N6-Acetyl-LL-2,6-diaminoheptanedioate + H2O <=> Acetate + LL-2,6-Diaminoheptanedioate (R02733, EC 3.5.1.47). Catalysed by N-acetyldiaminopimelate deacetylase: FJR70_13630.
* (R,R)-Butane-2,3-diol <=> (R)-Acetoin. (R,R)-Butane-2,3-diol + NAD+ <=> (R)-Acetoin + NADH + H+ (R02946, EC 1.1.1.4). Catalysed by (R,R)-butanediol dehydrogenase / meso-butanediol dehydrogenase / diacetyl reductase: bdhA (FJR70_25640).
* (S)-3-Hydroxybutanoyl-CoA <=> Crotonoyl-CoA. (S)-3-Hydroxybutanoyl-CoA <=> Crotonoyl-CoA + H2O (R03026, EC 4.2.1.150). Catalysed by short-chain-enoyl-CoA hydratase: FJR70_06530.
* (S)-2-Methylbutanoyl-CoA <=> 2-Methylbut-2-enoyl-CoA. (S)-2-Methylbutanoyl-CoA + Acceptor <=> 2-Methylbut-2-enoyl-CoA + Reduced acceptor (R03172, EC 1.3.8.1). Catalysed by butyryl-CoA dehydrogenase: acdA.
* Links (S)-2-Methylbutanoyl-CoA and CoA. (S)-2-Methylbutanoyl-CoA + Enzyme N6-(dihydrolipoyl)lysine <=> CoA + [Dihydrolipoyllysine-residue (2-methylpropanoyl)transferase] S-(2-methylbutanoyl)dihydrolipoyllysine (R03174, EC 2.3.1.168). Catalysed by 2-oxoisovalerate dehydrogenase E2 component (dihydrolipoyl transacylase): FJR70_14565.
* 5-Phosphoribosylamine <=> 5'-Phosphoribosylglycinamide. ATP + 5-Phosphoribosylamine + Glycine <=> ADP + Orthophosphate + 5'-Phosphoribosylglycinamide (R04144, EC 6.3.4.13). Catalysed by phosphoribosylamine---glycine ligase: purD (FJR70_23470).
* 5'-Phosphoribosylglycinamide <=> 5'-Phosphoribosyl-N-formylglycinamide. 10-Formyltetrahydrofolate + 5'-Phosphoribosylglycinamide <=> Tetrahydrofolate + 5'-Phosphoribosyl-N-formylglycinamide (R04325, EC 2.1.2.2). Catalysed by phosphoribosylglycinamide formyltransferase 1: purN (FJR70_23460).
* 5'-Phosphoribosyl-N-formylglycinamide <=> 2-(Formamido)-N1-(5'-phosphoribosyl)acetamidine. ATP + 5'-Phosphoribosyl-N-formylglycinamide + L-Glutamine + H2O <=> ADP + Orthophosphate + 2-(Formamido)-N1-(5'-phosphoribosyl)acetamidine + L-Glutamate (R04463, EC 6.3.5.3). Catalysed by phosphoribosylformylglycinamidine synthase subunit PurS: purS (FJR70_23435); phosphoribosylformylglycinamidine synthase subunit PurQ / glutaminase: purQ; phosphoribosylformylglycinamidine synthase subunit PurL: purL (FJR70_23445).
* 2-(Formamido)-N1-(5'-phosphoribosyl)acetamidine <=> Aminoimidazole ribotide. ATP + 2-(Formamido)-N1-(5'-phosphoribosyl)acetamidine <=> ADP + Orthophosphate + Aminoimidazole ribotide (R04208, EC 6.3.3.1). Catalysed by phosphoribosylformylglycinamidine cyclo-ligase: purM (FJR70_23455).
* Aminoimidazole ribotide <=> 5-Carboxyamino-1-(5-phospho-D-ribosyl)imidazole. ATP + Aminoimidazole ribotide + HCO3- <=> ADP + Orthophosphate + 5-Carboxyamino-1-(5-phospho-D-ribosyl)imidazole (R07404, EC 6.3.4.18). Catalysed by 5-(carboxyamino)imidazole ribonucleotide synthase: purK (FJR70_23420).
* 5-Carboxyamino-1-(5-phospho-D-ribosyl)imidazole <=> 1-(5-Phospho-D-ribosyl)-5-amino-4-imidazolecarboxylate (R07405, EC 5.4.99.18). Catalysed by 5-(carboxyamino)imidazole ribonucleotide mutase: purE (FJR70_23415).
* 1-(5-Phospho-D-ribosyl)-5-amino-4-imidazolecarboxylate <=> 1-(5'-Phosphoribosyl)-5-amino-4-(N-succinocarboxamide)-imidazole. ATP + 1-(5-Phospho-D-ribosyl)-5-amino-4-imidazolecarboxylate + L-Aspartate <=> ADP + Orthophosphate + 1-(5'-Phosphoribosyl)-5-amino-4-(N-succinocarboxamide)-imidazole (R04591, EC 6.3.2.6). Catalysed by phosphoribosylaminoimidazole-succinocarboxamide synthase: purC (FJR70_23430).
* 1-(5'-Phosphoribosyl)-5-amino-4-(N-succinocarboxamide)-imidazole <=> 1-(5'-Phosphoribosyl)-5-amino-4-imidazolecarboxamide. 1-(5'-Phosphoribosyl)-5-amino-4-(N-succinocarboxamide)-imidazole <=> Fumarate + 1-(5'-Phosphoribosyl)-5-amino-4-imidazolecarboxamide (R04559, EC 4.3.2.2). Catalysed by adenylosuccinate lyase: purB (FJR70_23425).
* 1-(5'-Phosphoribosyl)-5-amino-4-imidazolecarboxamide <=> 1-(5'-Phosphoribosyl)-5-formamido-4-imidazolecarboxamide. 10-Formyltetrahydrofolate + 1-(5'-Phosphoribosyl)-5-amino-4-imidazolecarboxamide <=> Tetrahydrofolate + 1-(5'-Phosphoribosyl)-5-formamido-4-imidazolecarboxamide (R04560, EC 2.1.2.3). Catalysed by phosphoribosylaminoimidazolecarboxamide formyltransferase / IMP cyclohydrolase: purH.
* N6-Acetyl-LL-2,6-diaminoheptanedioate <=> N-Acetyl-L-2-amino-6-oxopimelate. N6-Acetyl-LL-2,6-diaminoheptanedioate + 2-Oxoglutarate <=> N-Acetyl-L-2-amino-6-oxopimelate + L-Glutamate (R04467, EC 2.6.1.-). Catalysed by aminotransferase: FJR70_13775.
* 2-Octaprenyl-6-methoxy-1,4-benzoquinone <=> 2-Octaprenyl-3-methyl-6-methoxy-1,4-benzoquinone. 2-Octaprenyl-6-methoxy-1,4-benzoquinone + S-Adenosyl-L-methionine <=> 2-Octaprenyl-3-methyl-6-methoxy-1,4-benzoquinone + S-Adenosyl-L-homocysteine (R04990). Catalysed by demethylmenaquinone methyltransferase / 2-methoxy-6-polyprenyl-1,4-benzoquinol methylase: menG.
* meso-2,3-Butanediol <=> (S)-Acetoin. meso-2,3-Butanediol + NAD+ <=> (S)-Acetoin + NADH + H+ (R10504, EC 1.1.1.-). Catalysed by (R,R)-butanediol dehydrogenase / meso-butanediol dehydrogenase / diacetyl reductase: bdhA.
* UDP-glucose <=> D-Glucose 1-phosphate. UTP + D-Glucose 1-phosphate <=> Diphosphate + UDP-glucose (R00289, EC 2.7.7.9). Catalysed by UTP--glucose-1-phosphate uridylyltransferase: galU (FJR70_18580).
* Sucrose <=> D-Fructose. Sucrose + H2O <=> D-Fructose + D-Glucose (R00801, EC 3.2.1.20). Catalysed by alpha-glucosidase: FJR70_24170.
* (S)-3-Methyl-2-oxopentanoic acid + Enzyme N6-(lipoyl)lysine <=> [Dihydrolipoyllysine-residue (2-methylpropanoyl)transferase] S-(2-methylbutanoyl)dihydrolipoyllysine + CO2 (R04225, EC 1.2.4.4). Catalysed by 2-oxoisovalerate dehydrogenase E1 component subunit alpha: bfmBAA (FJR70_14575); 2-oxoisovalerate dehydrogenase E1 component subunit beta: bfmBAB (FJR70_14570).
* Enzyme N6-(dihydrolipoyl)lysine + NAD+ <=> Enzyme N6-(lipoyl)lysine + NADH + H+ (R07618, EC 1.8.1.4). Catalysed by dihydrolipoyl dehydrogenase: lpdA.
* Sinigrin-6-phosphate + H2O <=> Allyl isothiocyanate + Sulfate + D-Glucose 6-phosphate (R13792, EC 3.2.1.86). Catalysed by 6-phospho-beta-glucosidase: FJR70_12135.

Other genes on the map
* FJR70_21385: nitric oxide synthase [K00491; EC 1.14.14.47]
* plsX (FJR70_12660): phosphate acyltransferase PlsX [K03621; EC 2.3.1.274]
* FJR70_30880: hypothetical protein [K22952; EC 4.1.99.24]
* asbA (FJR70_09690): spermidine-citrate ligase [K24108; EC 6.3.2.-]
* asbD (FJR70_09675): aryl carrier protein AsbD [K24111]

Modules complete in this genome
* Lysine biosynthesis, DAP aminotransferase pathway, aspartate => lysine (M00527)
* Valine/isoleucine biosynthesis, pyruvate => valine / 2-oxobutanoate => isoleucine (M00019)
* Cysteine biosynthesis, serine => cysteine (M00021)
* Shikimate pathway, phosphoenolpyruvate + erythrose-4P => chorismate (M00022)
* Tryptophan biosynthesis, chorismate => tryptophan (M00023)
* Riboflavin biosynthesis, plants and bacteria, GTP => riboflavin/FMN/FAD (M00125)
* C10-C20 isoprenoid biosynthesis, bacteria (M00364)
* Histidine biosynthesis, PRPP => histidine (M00026)
* Glyoxylate cycle (M00012)
* Menaquinone biosynthesis, chorismate (+ polyprenyl-PP) => menaquinol (M00116)
* Pantothenate biosynthesis, valine/L-aspartate => pantothenate (M00119)
* Threonine biosynthesis, aspartate => homoserine => threonine (M00018)
* C5 isoprenoid biosynthesis, non-mevalonate pathway (M00096)
* Leucine biosynthesis, 2-oxoisovalerate => 2-oxoisocaproate (M00432)
* Siroheme biosynthesis, glutamyl-tRNA => siroheme (M00846)
* dTDP-L-Rha biosynthesis, Glc-1P => dTDP-L-Rha (M00793)
* Petrobactin biosynthesis, spermidine => petrobactin (M01060)
